Model Exported from COBRA Toolbox (hongzhonglu/yeast_GEM_multi_omics_analysis): Sphingolipid metabolism
Organism: Saccharomyces cerevisiae S288C
79 reactions and 16 genes.

- H2O + mannosylinositol phosphorylceramide A (C24) → ceramide-1 (C24) + mannose-1D-myo-inositol 1-phosphate in the cytoplasm. IPS phospholipase C, encoded by ISC1.
- ceramide-1 (C24) + H+ + NADPH + oxygen → ceramide-2 (C24) + H2O + NADP(+) in the cytoplasm. ceramide-1 hydroxylase (24C), encoded by SUR2.
- ceramide-2 (C24) + H+ + NADPH + oxygen → ceramide-3 (C24) + H2O + NADP(+) in the cytoplasm. ceramide-3 synthase (24C), encoded by SCS7.
- ceramide-3 (C24) + H+ + NADPH + oxygen → ceramide-4 (C24) + H2O + NADP(+) in the cytoplasm. ceramide-4 synthase (24C), encoded by SCS7.
- ceramide-1 (C24) + H+ + NADPH + oxygen → ceramide-2' (C24) + H2O + NADP(+) in the cytoplasm. ceramide-1 hydroxylase (24C), encoded by SCS7.
- H2O + mannosylinositol phosphorylceramide A (C26) → ceramide-1 (C26) + mannose-1D-myo-inositol 1-phosphate in the cytoplasm. IPS phospholipase C, encoded by ISC1.
- ceramide-1 (C26) + H+ + NADPH + oxygen → ceramide-2 (C26) + H2O + NADP(+) in the cytoplasm. ceramide-1 hydroxylase (26C), encoded by SUR2.
- ceramide-2 (C26) + H+ + NADPH + oxygen → ceramide-3 (C26) + H2O + NADP(+) in the cytoplasm. ceramide-3 synthase (26C), encoded by SCS7.
- ceramide-3 (C26) + H+ + NADPH + oxygen → ceramide-4 (C26) + H2O + NADP(+) in the cytoplasm. ceramide-4 synthase (26C), encoded by SCS7.
- ceramide-1 (C26) + H+ + NADPH + oxygen → ceramide-2' (C26) + H2O + NADP(+) in the cytoplasm. ceramide-1 hydroxylase (26C), encoded by SCS7.
- H2O + mannosylinositol phosphorylceramide B' (C24) → ceramide-2' (C24) + mannose-1D-myo-inositol 1-phosphate in the cytoplasm. IPS phospholipase C, encoded by ISC1.
- H2O + mannosylinositol phosphorylceramide B' (C26) → ceramide-2' (C26) + mannose-1D-myo-inositol 1-phosphate in the cytoplasm. IPS phospholipase C, encoded by ISC1.
- H2O + mannosylinositol phosphorylceramide B (C24) → ceramide-2 (C24) + mannose-1D-myo-inositol 1-phosphate in the cytoplasm. IPS phospholipase C, encoded by ISC1.
- H2O + mannosylinositol phosphorylceramide B (C26) → ceramide-2 (C26) + mannose-1D-myo-inositol 1-phosphate in the cytoplasm. IPS phospholipase C, encoded by ISC1.
- H2O + mannosylinositol phosphorylceramide C (C24) → ceramide-3 (C24) + mannose-1D-myo-inositol 1-phosphate in the cytoplasm. IPS phospholipase C, encoded by ISC1.
- H2O + mannosylinositol phosphorylceramide C (C26) → ceramide-3 (C26) + mannose-1D-myo-inositol 1-phosphate in the cytoplasm. IPS phospholipase C, encoded by ISC1.
- H2O + mannosylinositol phosphorylceramide D (C24) → ceramide-4 (C24) + mannose-1D-myo-inositol 1-phosphate in the cytoplasm. IPS phospholipase C, encoded by ISC1.
- H2O + mannosylinositol phosphorylceramide D (C26) → ceramide-4 (C26) + mannose-1D-myo-inositol 1-phosphate in the cytoplasm. IPS phospholipase C, encoded by ISC1.
- H2O + inositol phosphomannosylinositol phosphoceramide A (C24) → ceramide-1 (C24) + mannose-(1D-myo-inositol 1-phosphate)2 in the cytoplasm. IPS phospholipase C, encoded by ISC1.
- H2O + inositol phosphomannosylinositol phosphoceramide A (C26) → ceramide-1 (C26) + mannose-(1D-myo-inositol 1-phosphate)2 in the cytoplasm. IPS phospholipase C, encoded by ISC1.
- H2O + inositol phosphomannosylinositol phosphoceramide B' (C24) → ceramide-2' (C24) + mannose-(1D-myo-inositol 1-phosphate)2 in the cytoplasm. IPS phospholipase C, encoded by ISC1.
- H2O + inositol phosphomannosylinositol phosphoceramide B' (C26) → ceramide-2' (C26) + mannose-(1D-myo-inositol 1-phosphate)2 in the cytoplasm. IPS phospholipase C, encoded by ISC1.
- H2O + inositol phosphomannosylinositol phosphoceramide B (C24) → ceramide-2 (C24) + mannose-(1D-myo-inositol 1-phosphate)2 in the cytoplasm. IPS phospholipase C, encoded by ISC1.
- H2O + inositol phosphomannosylinositol phosphoceramide B (C26) → ceramide-2 (C26) + mannose-(1D-myo-inositol 1-phosphate)2 in the cytoplasm. IPS phospholipase C, encoded by ISC1.
- H2O + inositol phosphomannosylinositol phosphoceramide C (C24) → ceramide-3 (C24) + mannose-(1D-myo-inositol 1-phosphate)2 in the cytoplasm. IPS phospholipase C, encoded by ISC1.
- H2O + inositol phosphomannosylinositol phosphoceramide C (C26) → ceramide-3 (C26) + mannose-(1D-myo-inositol 1-phosphate)2 in the cytoplasm. IPS phospholipase C, encoded by ISC1.
- H2O + inositol phosphomannosylinositol phosphoceramide D (C24) → ceramide-4 (C24) + mannose-(1D-myo-inositol 1-phosphate)2 in the cytoplasm. IPS phospholipase C, encoded by ISC1.
- H2O + inositol phosphomannosylinositol phosphoceramide D (C26) → ceramide-4 (C26) + mannose-(1D-myo-inositol 1-phosphate)2 in the cytoplasm. IPS phospholipase C, encoded by ISC1.
- H2O + inositol-P-ceramide A (C24) → 1D-myo-inositol 3-phosphate + ceramide-1 (C24) + 2 H+ in the cytoplasm. IPS phospholipase C, encoded by ISC1. model.S(606,481) curated (PR #222)
- H2O + inositol-P-ceramide A (C26) → 1D-myo-inositol 3-phosphate + ceramide-1 (C26) + 2 H+ in the cytoplasm. IPS phospholipase C, encoded by ISC1. model.S(606,482) curated (PR #222)
- H2O + inositol-P-ceramide B' (C24) → 1D-myo-inositol 3-phosphate + ceramide-2' (C24) + 2 H+ in the cytoplasm. IPS phospholipase C, encoded by ISC1. model.S(606,483) curated (PR #222)
- H2O + inositol-P-ceramide B' (C26) → 1D-myo-inositol 3-phosphate + ceramide-2' (C26) + 2 H+ in the cytoplasm. IPS phospholipase C, encoded by ISC1. model.S(606,484) curated (PR #222)
- H2O + inositol-P-ceramide B (C24) → 1D-myo-inositol 3-phosphate + ceramide-2 (C24) + 2 H+ in the cytoplasm. IPS phospholipase C, encoded by ISC1. model.S(606,485) curated (PR #222)
- H2O + inositol-P-ceramide B (C26) → 1D-myo-inositol 3-phosphate + ceramide-2 (C26) + 2 H+ in the cytoplasm. IPS phospholipase C, encoded by ISC1. model.S(606,486) curated (PR #222)
- H2O + inositol-P-ceramide C (C24) → 1D-myo-inositol 3-phosphate + ceramide-3 (C24) + 2 H+ in the cytoplasm. IPS phospholipase C, encoded by ISC1. model.S(606,487) curated (PR #222)
- H2O + inositol-P-ceramide C (C26) → 1D-myo-inositol 3-phosphate + ceramide-3 (C26) + 2 H+ in the cytoplasm. IPS phospholipase C, encoded by ISC1. model.S(606,488) curated (PR #222)
- H2O + inositol-P-ceramide D (C24) → 1D-myo-inositol 3-phosphate + ceramide-4 (C24) + 2 H+ in the cytoplasm. IPS phospholipase C, encoded by ISC1. model.S(606,489) curated (PR #222)
- H2O + inositol-P-ceramide D (C26) → 1D-myo-inositol 3-phosphate + ceramide-4 (C26) + 2 H+ in the cytoplasm. IPS phospholipase C, encoded by ISC1. model.S(606,490) curated (PR #222)
- H2O + mannosylinositol phosphorylceramide A (C24) → ceramide-1 (C24) + mannose-1D-myo-inositol 1-phosphate in the cytoplasm. IPS phospholipase C, encoded by ISC1.
- H2O + mannosylinositol phosphorylceramide A (C26) → ceramide-1 (C26) + mannose-1D-myo-inositol 1-phosphate in the cytoplasm. IPS phospholipase C, encoded by ISC1.
- H2O + mannosylinositol phosphorylceramide B' (C24) → ceramide-2' (C24) + mannose-1D-myo-inositol 1-phosphate in the cytoplasm. IPS phospholipase C, encoded by ISC1.
- H2O + mannosylinositol phosphorylceramide B' (C26) → ceramide-2' (C26) + mannose-1D-myo-inositol 1-phosphate in the cytoplasm. IPS phospholipase C, encoded by ISC1.
- H2O + mannosylinositol phosphorylceramide B (C24) → ceramide-2 (C24) + mannose-1D-myo-inositol 1-phosphate in the cytoplasm. IPS phospholipase C, encoded by ISC1.
- H2O + mannosylinositol phosphorylceramide B (C26) → ceramide-2 (C26) + mannose-1D-myo-inositol 1-phosphate in the cytoplasm. IPS phospholipase C, encoded by ISC1.
- H2O + mannosylinositol phosphorylceramide C (C24) → ceramide-3 (C24) + mannose-1D-myo-inositol 1-phosphate in the cytoplasm. IPS phospholipase C, encoded by ISC1.
- H2O + mannosylinositol phosphorylceramide C (C26) → ceramide-3 (C26) + mannose-1D-myo-inositol 1-phosphate in the cytoplasm. IPS phospholipase C, encoded by ISC1.
- H2O + mannosylinositol phosphorylceramide D (C24) → ceramide-4 (C24) + mannose-1D-myo-inositol 1-phosphate in the cytoplasm. IPS phospholipase C, encoded by ISC1.
- H2O + mannosylinositol phosphorylceramide D (C26) → ceramide-4 (C26) + mannose-1D-myo-inositol 1-phosphate in the cytoplasm. IPS phospholipase C, encoded by ISC1.
- H2O + inositol phosphomannosylinositol phosphoceramide A (C24) → ceramide-1 (C24) + mannose-(1D-myo-inositol 1-phosphate)2 in the cytoplasm. IPS phospholipase C, encoded by ISC1.
- H2O + inositol phosphomannosylinositol phosphoceramide A (C26) → ceramide-1 (C26) + mannose-(1D-myo-inositol 1-phosphate)2 in the cytoplasm. IPS phospholipase C, encoded by ISC1.
- H2O + inositol phosphomannosylinositol phosphoceramide B' (C24) → ceramide-2' (C24) + mannose-(1D-myo-inositol 1-phosphate)2 in the cytoplasm. IPS phospholipase C, encoded by ISC1.
- H2O + inositol phosphomannosylinositol phosphoceramide B' (C26) → ceramide-2' (C26) + mannose-(1D-myo-inositol 1-phosphate)2 in the cytoplasm. IPS phospholipase C, encoded by ISC1.
- H2O + inositol phosphomannosylinositol phosphoceramide B (C24) → ceramide-2 (C24) + mannose-(1D-myo-inositol 1-phosphate)2 in the cytoplasm. IPS phospholipase C, encoded by ISC1.
- H2O + inositol phosphomannosylinositol phosphoceramide B (C26) → ceramide-2 (C26) + mannose-(1D-myo-inositol 1-phosphate)2 in the cytoplasm. IPS phospholipase C, encoded by ISC1.
- H2O + inositol phosphomannosylinositol phosphoceramide C (C24) → ceramide-3 (C24) + mannose-(1D-myo-inositol 1-phosphate)2 in the cytoplasm. IPS phospholipase C, encoded by ISC1.
- H2O + inositol phosphomannosylinositol phosphoceramide C (C26) → ceramide-3 (C26) + mannose-(1D-myo-inositol 1-phosphate)2 in the cytoplasm. IPS phospholipase C, encoded by ISC1.
- H2O + inositol phosphomannosylinositol phosphoceramide D (C24) → ceramide-4 (C24) + mannose-(1D-myo-inositol 1-phosphate)2 in the cytoplasm. IPS phospholipase C, encoded by ISC1.
- H2O + inositol phosphomannosylinositol phosphoceramide D (C26) → ceramide-4 (C26) + mannose-(1D-myo-inositol 1-phosphate)2 in the cytoplasm. IPS phospholipase C, encoded by ISC1.
- H2O + inositol-P-ceramide A (C24) → 1D-myo-inositol 1-phosphate + ceramide-1 (C24) + 2 H+ in the cytoplasm. IPS phospholipase C, encoded by ISC1. model.S(602,511) curated (PR #222)
- H2O + inositol-P-ceramide A (C26) → 1D-myo-inositol 1-phosphate + ceramide-1 (C26) + 2 H+ in the cytoplasm. IPS phospholipase C, encoded by ISC1. model.S(602,512) curated (PR #222)
- H2O + inositol-P-ceramide B' (C24) → 1D-myo-inositol 1-phosphate + ceramide-2' (C24) + 2 H+ in the cytoplasm. IPS phospholipase C, encoded by ISC1. model.S(602,513) curated (PR #222)
- H2O + inositol-P-ceramide B' (C26) → 1D-myo-inositol 1-phosphate + ceramide-2' (C26) + 2 H+ in the cytoplasm. IPS phospholipase C, encoded by ISC1. model.S(602,514) curated (PR #222)
- H2O + inositol-P-ceramide B (C24) → 1D-myo-inositol 1-phosphate + ceramide-2 (C24) + 2 H+ in the cytoplasm. IPS phospholipase C, encoded by ISC1. model.S(602,515) curated (PR #222)
- H2O + inositol-P-ceramide B (C26) → 1D-myo-inositol 1-phosphate + ceramide-2 (C26) + 2 H+ in the cytoplasm. IPS phospholipase C, encoded by ISC1. model.S(602,516) curated (PR #222)
- H2O + inositol-P-ceramide C (C24) → 1D-myo-inositol 1-phosphate + ceramide-3 (C24) + 2 H+ in the cytoplasm. IPS phospholipase C, encoded by ISC1. model.S(602,517) curated (PR #222)
- H2O + inositol-P-ceramide C (C26) → 1D-myo-inositol 1-phosphate + ceramide-3 (C26) + 2 H+ in the cytoplasm. IPS phospholipase C, encoded by ISC1. model.S(602,518) curated (PR #222)
- H2O + inositol-P-ceramide D (C24) → 1D-myo-inositol 1-phosphate + ceramide-4 (C24) + 2 H+ in the cytoplasm. IPS phospholipase C, encoded by ISC1. model.S(602,519) curated (PR #222)
- H2O + inositol-P-ceramide D (C26) → 1D-myo-inositol 1-phosphate + ceramide-4 (C26) + 2 H+ in the cytoplasm. IPS phospholipase C, encoded by ISC1. model.S(602,520) curated (PR #222)
- H+ + L-serine + palmitoyl-CoA → 3-ketosphinganine + CO2 + CoA in the cytoplasm. serine palmitotransferase, encoded by LCB1 and SAC1 and LCB2 and ORM1 and ORM2 and TSC3. model.S(602,761) curated (PR #222)
- 3-ketosphinganine + H+ + NADPH → NADP(+) + sphinganine in the cytoplasm. 3-dehydrosphinganine reductase, encoded by TSC10. model.S(602,36) curated (PR #222)
- H+ + NADPH + oxygen + sphinganine → H2O + NADP(+) + phytosphingosine in the cytoplasm. phytosphingosine synthesis, encoded by SUR2. MetaNetX ID curated (PR #220) | alternative MetaNetX ID MNXR110321 (PR #220)
- ATP + phytosphingosine → ADP + H+ + phytosphingosine 1-phosphate in the cytoplasm. sphingolipid long chain base kinase (phytosphingosine), encoded by LCB5 or LCB4.
- phytosphingosine 1-phosphate → 2-hydroxyhexadecanal + O-phosphoethanolamine in the cytoplasm. Phytosphingosine phosphate lyase, encoded by DPL1.
- H2O + phytosphingosine 1-phosphate → phosphate + phytosphingosine in the cytoplasm. sphingoid base-phosphate phosphatase (phytosphingosine 1-phosphate), encoded by LCB3 or YSR3.
- ATP + sphinganine → ADP + H+ + sphinganine 1-phosphate in the cytoplasm. sphingolipid long chain base kinase (sphinganine), encoded by LCB5 or LCB4.
- sphinganine 1-phosphate → hexadecanal + O-phosphoethanolamine in the cytoplasm. sphinganine phosphate lyase, encoded by DPL1.
- H2O + sphinganine 1-phosphate → phosphate + sphinganine in the cytoplasm. sphingoid base-phosphate phosphatase (sphinganine 1-phosphatase), encoded by LCB3 or YSR3.
- H2O + NAD + 2-Propynal ⇌ 2 H+ + NADH + Propynoate in the cytoplasm. 2-Propyn-1-al:NAD+ oxidoreductase, encoded by HFD1. added after new annotation (PR #142)
- H2O + NAD + 3alpha,7alpha-Dihydroxy-5beta-cholestan-26-al ⇌ 2 H+ + NADH + 3alpha,7alpha-Dihydroxy-5beta-cholestanate in the cytoplasm. 3alpha,7alpha-Dihydroxy-5beta-cholestan-26-al:NAD+ oxidoreductase, encoded by HFD1. added after new annotation (PR #142)